1196190.3 (emmamglass/PATHGENN): Galactose metabolism
Organism: Listeria monocytogenes serotype 1/2a str. 10-1047
10 reactions and 38 genes.
The model file names no subsystems; reactions are grouped by the subsystem or pathway that their identifiers have in BiGG, VMH, KEGG or MetaCyc, so a group may be only a fragment of its pathway.
Identifiers like lmo:lmo0503 are KEGG genes, often of other species, which seem to stand in for this genome's matching genes.

1. Protein-N(pai)-phosphohistidine:sugar N(pai)-phosphotransferase, EC 2.7.1.69
   Dulcose + Protein N-pros-phosphohistidine ⇌ Galactitol 1-phosphate + Protein histidine  (cytosol)
   Genes: lmo:lmo0503 or lmo:lmo2667 or lmo:lmo0508 or lmn:LM5578_2298 or lmo:lmo2098 or lmo:lmo0507 or lmo:lmo2097 or lmo:lmo2666 or lmn:LM5578_0195

2. Protein-N(pai)-phosphohistidine:sugar N(pai)-phosphotransferase, EC 2.7.1.69
   beta-Lactose + Protein N-pros-phosphohistidine ⇌ Lactose-6-phosphate + Protein histidine  (cytosol)
   Genes: ssb:SSUBM407_0887 or liv:LIV_0816 or ser:SERP1791 or lmoe:BN418_1054 or csb:CLSA_c41100 or lct:BI355_1205 or spat:A0O21_01305 or sri:SELR_04240 or sff:FOB90_00990 or eft:M395_00605 or seri:SERIO_v1c00550 or erm:EYR00_14535 or sfq:C7J90_06165 or ssch:LH95_06740 or eat:EAT1b_1051

3. Protein-N(Pai)-Phosphohistidine:D-Galactosamine N(Pai)-Phosphotransferase, EC 2.7.1.69
   D-Chondrosamine + Protein N-pros-phosphohistidine ⇌ D-Galactosamine 6-phosphate + Protein histidine  (cytosol)
   Genes: ppe:PEPE_0171

4. Sucrose Alpha-Glucohydrolase, EC 3.2.1.10, 3.2.1.20, 3.2.1.26
   H2O + Sucrose ⇌ D-Fructose + ALPHA-D-GLUCOSE  (cytosol)
   Genes: lmn:LM5578_2835 or fln:FLA_4894 or hba:Hbal_2466 or lmn:LM5578_0300 or saca:FFV09_16835 or lmn:LM5578_2834 or cay:CEA_G2898

5. 4-epimerase, EC 5.1.3.2
   UDP-glucose ⇌ UDP-galactose  (cytosol)
   Genes: lmn:LM5578_2672 or mcl:MCCL_0656 or caby:Cabys_1533

6. CTP:D-Tagatose 6-phosphate 1-phosphotransferase, EC 2.7.1.11
   D-Tagatose 6-phosphate + CTP ⇌ H+ + CDP + D-Tagatose 1,6-biphosphate  (cytosol)
   Genes: lmo:lmo1571

7. D-Tagatose 1,6-Bisphosphate D-Glyceraldehyde-3-Phosphate-Lyase (Glycerone-Phosphate-Forming), EC 4.1.2.40
   D-Tagatose 1,6-biphosphate ⇌ Glycerone-phosphate + Glyceraldehyde3-phosphate  (cytosol)
   Genes: leo:AMK43_01060 or lmo:lmo0539

8. ITP:D-Tagatose 6-phosphate 1-phosphotransferase, EC 2.7.1.11
   ITP + D-Tagatose 6-phosphate ⇌ H+ + IDP + D-Tagatose 1,6-biphosphate  (cytosol)
   Genes: lmo:lmo1571

9. UTP:D-Tagatose 6-phosphate 1-phosphotransferase, EC 2.7.1.11
   UTP + D-Tagatose 6-phosphate ⇌ UDP + H+ + D-Tagatose 1,6-biphosphate  (cytosol)
   Genes: lmo:lmo1571

10. ATP:D-tagatose-6-phosphate 1-phosphotransferase, EC 2.7.1.11, 2.7.1.144, 2.7.1.56
   ATP + D-Tagatose 6-phosphate ⇌ ADP + H+ + D-Tagatose 1,6-biphosphate  (cytosol)
   Genes: lmo:lmo1571

Genes: leo:AMK43_01060, lmo:lmo0539, lmo:lmo0503, lmo:lmo2667, lmo:lmo0508, lmn:LM5578_2298, lmo:lmo2098, lmo:lmo0507, lmo:lmo2097, lmo:lmo2666, lmn:LM5578_0195, lmn:LM5578_2835, fln:FLA_4894, hba:Hbal_2466, lmn:LM5578_0300, saca:FFV09_16835, lmn:LM5578_2834, cay:CEA_G2898, ssb:SSUBM407_0887, liv:LIV_0816, ser:SERP1791, lmoe:BN418_1054, csb:CLSA_c41100, lct:BI355_1205, spat:A0O21_01305, sri:SELR_04240, sff:FOB90_00990, eft:M395_00605, seri:SERIO_v1c00550, erm:EYR00_14535, sfq:C7J90_06165, ssch:LH95_06740, eat:EAT1b_1051, ppe:PEPE_0171, lmn:LM5578_2672, mcl:MCCL_0656, caby:Cabys_1533, lmo:lmo1571